blankName (saracardoso/Metabolic_Models): Omega-3 fatty acid metabolism
Organism: Homo sapiens
75 reactions and 53 genes.

reaction | equation | compartment | EC | gene rule | PMID
MAR02472 | H+ + linolenoyl-CoA + NADPH + O2 -> (6Z,9Z,12Z,15Z)-octadecatetraenoyl-CoA + 2 H2O + NADP+ | cytosol | 1.14.19.- | FADS2 or FADS1 or FADS3 | - Closed in the default model.
MAR02475 | (6Z,9Z,12Z,15Z)-octadecatetraenoyl-CoA + H+ + malonyl-CoA -> 3-keto-eicosa-8,11,14,17-all-cis-tetraenoyl-CoA + CO2 + CoA | cytosol | 2.3.1.199 | ELOVL5 or ELOVL1 or ELOVL4 or ELOVL3 or ELOVL7 or ELOVL6 or ELOVL2 | 10970790, 10970790
MAR02478 | 3-keto-eicosa-8,11,14,17-all-cis-tetraenoyl-CoA + H+ + NADPH -> 3(S)-hydroxy-all-cis-8,11,14,17-eicosatetraenoyl-CoA + NADP+ | cytosol | 1.1.1.330 | HSD17B12 | 10970790, 10970790
MAR02480 | 3(S)-hydroxy-all-cis-8,11,14,17-eicosatetraenoyl-CoA -> eicosa-(2E,8Z,11Z,14Z,17Z)-pentaenoyl-CoA + H2O | cytosol | 4.2.1.134 | HACD3 or HIGD2A or HACD1 or HACD4 or HACD2 | 10970790, 10970790
MAR02482 | eicosa-(2E,8Z,11Z,14Z,17Z)-pentaenoyl-CoA + H+ + NADPH -> (8Z,11Z,14Z,17Z)-eicosatetraenoyl-CoA + NADP+ | cytosol | 1.3.1.93 | TECR or TECRL | 10970790, 10970790
MAR02484 | (8Z,11Z,14Z,17Z)-eicosatetraenoyl-CoA + H+ + NADPH + O2 -> (5Z,8Z,11Z,14Z,17Z)-eicosapentaenoyl-CoA + 2 H2O + NADP+ | cytosol | 1.14.19.- | FADS2 or FADS1 or FADS3 | - Closed in the default model.
MAR02486 | (5Z,8Z,11Z,14Z,17Z)-eicosapentaenoyl-CoA + H+ + malonyl-CoA -> 3-oxo-docosa-7,10,13,16,19-all-cis-pentaenoyl-CoA + CO2 + CoA | cytosol | 2.3.1.199 | ELOVL5 or ELOVL1 or ELOVL4 or ELOVL3 or ELOVL7 or ELOVL6 or ELOVL2 | 10970790, 10970790
MAR02489 | 3-oxo-docosa-7,10,13,16,19-all-cis-pentaenoyl-CoA + H+ + NADPH -> 3(S)-hydroxy-docosa-7,10,13,16,19-all-cis-pentaenoyl-CoA + NADP+ | cytosol | 1.1.1.330 | HSD17B12 | 10970790, 10970790
MAR02491 | 3(S)-hydroxy-docosa-7,10,13,16,19-all-cis-pentaenoyl-CoA -> 2-trans-7,10,13,16,19-all-cis-docosahexaenoyl-CoA + H2O | cytosol | 4.2.1.134 | HACD3 or HIGD2A or HACD1 or HACD4 or HACD2 | 10970790, 10970790
MAR02493 | 2-trans-7,10,13,16,19-all-cis-docosahexaenoyl-CoA + H+ + NADPH -> (7Z,10Z,13Z,16Z,19Z)-docosapentaenoyl-CoA + NADP+ | cytosol | 1.3.1.93 | TECR or TECRL | 10970790, 10970790
MAR02495 | (7Z,10Z,13Z,16Z,19Z)-docosapentaenoyl-CoA + H+ + NADPH + O2 -> (4Z,7Z,10Z,13Z,16Z,19Z)-docosahexaenoyl-CoA + 2 H2O + NADP+ | cytosol | - | - | - Closed in the default model.
MAR02497 | (7Z,10Z,13Z,16Z,19Z)-docosapentaenoyl-CoA + H+ + malonyl-CoA -> 3-oxo-tetracosa-9,12,15,18,21-all-cis-pentaenoyl-CoA + CO2 + CoA | cytosol | 2.3.1.199 | ELOVL5 or ELOVL1 or ELOVL4 or ELOVL3 or ELOVL7 or ELOVL6 or ELOVL2 | 10970790, 10970790
MAR02499 | 3-oxo-tetracosa-9,12,15,18,21-all-cis-pentaenoyl-CoA + H+ + NADPH -> 3(S)-hydroxy-tetracosa-9,12,15,18,21-all-cis-pentaenoyl-CoA + NADP+ | cytosol | 1.1.1.330 | HSD17B12 | 10970790, 10970790
MAR02501 | 3(S)-hydroxy-tetracosa-9,12,15,18,21-all-cis-pentaenoyl-CoA -> 2-trans-9,12,15,18,21-all-cis-tetracosahexaenoyl-CoA + H2O | cytosol | 4.2.1.134 | HACD3 or HIGD2A or HACD1 or HACD4 or HACD2 | 10970790, 10970790
MAR02503 | 2-trans-9,12,15,18,21-all-cis-tetracosahexaenoyl-CoA + H+ + NADPH -> (9Z,12Z,15Z,18Z,21Z)-tetracosapentaenoyl-CoA + NADP+ | cytosol | 1.3.1.93 | TECR or TECRL | 10970790, 10970790
MAR02505 | (9Z,12Z,15Z,18Z,21Z)-tetracosapentaenoyl-CoA + H+ + NADH + O2 -> (6Z,9Z,12Z,15Z,18Z,21Z)-tetracosahexaenoyl-CoA + 2 H2O + NAD+ | cytosol | 1.14.19.3 | FADS2 or FADS1 or FADS3 | - Closed in the default model.
MAR02515 | (8Z,11Z,14Z,17Z)-eicosatetraenoyl-CoA + H+ + malonyl-CoA -> 3-oxo-docosa-10,13,16,19-all-cis-tetraenoyl-CoA + CO2 + CoA | cytosol | 2.3.1.199 | ELOVL5 or ELOVL1 or ELOVL4 or ELOVL3 or ELOVL7 or ELOVL6 or ELOVL2 | 10970790, 10970790
MAR02516 | 3-oxo-docosa-10,13,16,19-all-cis-tetraenoyl-CoA + H+ + NADPH -> 3(S)-hydroxy-docosa-10,13,16,19-all-cis-tetraenoyl-CoA + NADP+ | cytosol | 1.1.1.330 | HSD17B12 | 10970790, 10970790
MAR02518 | 3(S)-hydroxy-docosa-10,13,16,19-all-cis-tetraenoyl-CoA -> H2O + trans,cis,cis,cis,cis-2,10,13,16,19-docosapentaenoyl-CoA | cytosol | 4.2.1.134 | HACD3 or HIGD2A or HACD1 or HACD4 or HACD2 | 10970790, 10970790
MAR02520 | H+ + NADPH + trans,cis,cis,cis,cis-2,10,13,16,19-docosapentaenoyl-CoA -> 10,13,16,19-docosatetraenoyl-CoA + NADP+ | cytosol | 1.3.1.93 | TECR or TECRL | 10970790, 10970790
MAR02522 | 10,13,16,19-docosatetraenoyl-CoA + H+ + malonyl-CoA -> 3-oxo-tetracosa-12,15,18,21-all-cis-tetraenoyl-CoA + CO2 + CoA | cytosol | 2.3.1.199 | ELOVL5 or ELOVL1 or ELOVL4 or ELOVL3 or ELOVL7 or ELOVL6 or ELOVL2 | 10970790, 10970790
MAR02524 | 3-oxo-tetracosa-12,15,18,21-all-cis-tetraenoyl-CoA + H+ + NADPH -> 3(S)-hydroxy-tetracosa-12,15,18,21-all-cis-tetraenoyl-CoA + NADP+ | cytosol | 1.1.1.330 | HSD17B12 | 10970790, 10970790
MAR02526 | 3(S)-hydroxy-tetracosa-12,15,18,21-all-cis-tetraenoyl-CoA -> H2O + trans,cis,cis,cis,cis-2,12,15,18,21-tetracosapentaenoyl-CoA | cytosol | 4.2.1.134 | HACD3 or HIGD2A or HACD1 or HACD4 or HACD2 | 10970790, 10970790
MAR02528 | H+ + NADPH + trans,cis,cis,cis,cis-2,12,15,18,21-tetracosapentaenoyl-CoA -> 12,15,18,21-tetracosatetraenoyl-CoA + NADP+ | cytosol | 1.3.1.93 | TECR or TECRL | 10970790, 10970790
MAR02510 | (6Z,9Z,12Z,15Z,18Z,21Z)-tetracosahexaenoyl-CoA + O2 -> delta2-THA-CoA + H2O2 | peroxisome | 1.3.3.6 | ACOX3 or ACOX1 | 11734209, 11734209
MAR02511 | delta2-THA-CoA + H2O -> 3-hydroxy-THA-CoA | peroxisome | 4.2.1.17 | HADHA and EHHADH and ECI1 and ECI2 | 11734209, 11734209
MAR02512 | 3-hydroxy-THA-CoA + NAD+ -> 3-keto-THA-CoA + H+ + NADH | peroxisome | 1.1.1.35, 1.1.1.211 | ACAA1 and EHHADH and HSD17B4 | 11734209, 11734209
MAR02513 | 3-keto-THA-CoA + CoA -> (4Z,7Z,10Z,13Z,16Z,19Z)-docosahexaenoyl-CoA + acetyl-CoA | peroxisome | 2.3.1.16 | ACAA1 and MYO5B | 11734209, 11734209
MAR02530 | H+ + linolenoyl-CoA + malonyl-CoA -> 3-oxoeicosa-cis,cis,cis-11,14,17-trienoyl-CoA + CO2 + CoA | cytosol | 2.3.1.199 | ELOVL5 or ELOVL1 or ELOVL4 or ELOVL3 or ELOVL7 or ELOVL6 or ELOVL2 | 10970790, 10970790
MAR02533 | 3-oxoeicosa-cis,cis,cis-11,14,17-trienoyl-CoA + H+ + NADPH -> (3S)-hydroxy-eicosa-cis,cis,cis-11,14,17-trienoyl-CoA + NADP+ | cytosol | 1.1.1.330 | HSD17B12 | 10970790, 10970790
MAR02535 | (3S)-hydroxy-eicosa-cis,cis,cis-11,14,17-trienoyl-CoA -> H2O + trans,cis,cis,cis-2,11,14,17-eicosatetraenoyl-CoA | cytosol | 4.2.1.134 | HACD3 or HIGD2A or HACD1 or HACD4 or HACD2 | 10970790, 10970790
MAR02537 | H+ + NADPH + trans,cis,cis,cis-2,11,14,17-eicosatetraenoyl-CoA -> (11Z,14Z,17Z)-eicosatrienoyl-CoA + NADP+ | cytosol | 1.3.1.93 | TECR or TECRL | 10970790, 10970790
MAR02540 | (11Z,14Z,17Z)-eicosatrienoyl-CoA + H+ + malonyl-CoA -> 3-oxo-docosa-13,16,19-all-cis-trienoyl-CoA + CO2 + CoA | cytosol | 2.3.1.199 | ELOVL5 or ELOVL1 or ELOVL4 or ELOVL3 or ELOVL7 or ELOVL6 or ELOVL2 | 10970790, 10970790
MAR02541 | 3-oxo-docosa-13,16,19-all-cis-trienoyl-CoA + H+ + NADPH -> 3(S)-hydroxy-docosa-13,16,19-all-cis-trienoyl-CoA + NADP+ | cytosol | 1.1.1.330 | HSD17B12 | 10970790, 10970790
MAR02542 | 3(S)-hydroxy-docosa-13,16,19-all-cis-trienoyl-CoA -> H2O + trans,cis,cis,cis-2,13,16,19-docosatetraenoyl-CoA | cytosol | 4.2.1.134 | HACD3 or HIGD2A or HACD1 or HACD4 or HACD2 | 10970790, 10970790
MAR02543 | H+ + NADPH + trans,cis,cis,cis-2,13,16,19-docosatetraenoyl-CoA -> 13,16,19-docosatrienoyl-CoA + NADP+ | cytosol | 1.3.1.93 | TECR or TECRL | 10970790, 10970790
MAR02544 | EPA + O2 -> 5(S)-HpEPE | cytosol | 1.13.11.34 | ALOX5 | 10617998
MAR02545 | 5(S)-HEPE + H2O <-> 5(S)-HpEPE + 2 H+ | cytosol | - | - | 6330066
MAR02549 | 5(S)-HpEPE <-> H2O + leukotriene A5 | cytosol | - | - | 8847485
MAR02550 | H2O + leukotriene A5 -> 5,12-dihydroxy-(6E)-LTB5 | cytosol | - | - | 8847485
MAR02551 | H2O + leukotriene A5 <-> leukotriene B5 | cytosol | 3.3.2.6 | LTA4H | 6330066, 6096400
MAR02553 | H+ + leukotriene B5 + NADPH + O2 -> 20-hydroxy-LTB5 + H2O + NADP+ | cytosol | 1.14.13.30 | CYP4F11 or CYP4F22 or CYP4F2 or CYP4F8 or CYP4F3 | 8847485
MAR02552 | GSH + leukotriene A5 <-> leukotriene C5 | cytosol | 4.4.1.20 | LTC4S | 6096400, 6330066
MAR02556 | H2O + leukotriene C5 <-> glutamate + leukotriene D5 | cytosol | 2.3.2.2 | GGT5 or GGT1 or GGTLC2 or GGT7 or GGT2P or GGT6 or GGTLC3 | 6096400, 6330066
MAR02546 | 5(S)-HEPE + NADP+ <-> 5-oxo-EPE + H+ + NADPH | cytosol | 1.1.1.184 | DHRS4 or CBR1 or CBR3 | 8847485
MAR02548 | 5(S)-HEPE + NADP+ <-> 5-oxo-EPE + H+ + NADPH | peroxisome | 1.1.1.184 | DHRS4 or CBR1 or CBR3 | 8847485
MAR02555 | H+ + leukotriene B5 + NADPH + O2 -> 20-hydroxy-LTB5 + H2O + NADP+ | endoplasmic reticulum | 1.14.13.30 | CYP4F11 or CYP4F22 or CYP4F2 or CYP4F8 or CYP4F3 | 8847485
MAR02557 | EPA + O2 -> 15(R)-HpEPE | cytosol | 1.14.99.1 | PTGS2 or PTGS1 | 11034610
MAR02558 | 15(R)-HpEPE -> 15(S)-HpEPE | cytosol | - | - | - Closed in the default model.
MAR02560 | 15(R)-HEPE + H2O <-> 15(R)-HpEPE + 2 H+ | cytosol | - | - | -
MAR02559 | 15(S)-HEPE + H2O -> 15(S)-HpEPE + 2 H+ | cytosol | - | - | 11034610 Closed in the default model.
MAR02561 | 15(R)-HEPE + O2 -> 5(S),6(S)-epoxy-15(R)-HEPE + H2O | cytosol | 1.13.11.34 | ALOX5 | -
MAR02562 | 5(S),6(S)-epoxy-15(R)-HEPE + H2O -> 15-epi-lipoxin B5 | cytosol | 3.3.2.9, 3.3.2.10 | EPHX2 or EPHX1 | 11034610
MAR02563 | 5(S),6(S)-epoxy-15(R)-HEPE + H2O -> 15-epi-lipoxin A5 | cytosol | 3.3.2.9, 3.3.2.10 | EPHX2 or EPHX1 | 11034610
MAR02565 | EPA + O2 -> 5(S)-HpEPE | nucleus | 1.13.11.34 | ALOX5 | 10617998
MAR02566 | EPA + O2 -> 15(R)-HpEPE | nucleus | 1.14.99.1 | PTGS2 or PTGS1 | 11034610
MAR02567 | 15(R)-HEPE + H2O <-> 15(R)-HpEPE + 2 H+ | nucleus | - | - | -
MAR02568 | 15(R)-HEPE + O2 -> 5(S),6(S)-epoxy-15(R)-HEPE + H2O | nucleus | 1.13.11.34 | ALOX5 | 11034610
MAR02570 | EPA + O2 -> 15(R)-HpEPE | endoplasmic reticulum | 1.14.99.1 | PTGS2 or PTGS1 | 11034610
MAR02571 | 15(R)-HEPE + H2O <-> 15(R)-HpEPE + 2 H+ | endoplasmic reticulum | - | - | -
MAR02572 | 15(R)-HEPE + O2 -> 5(S),6(S)-epoxy-15(R)-HEPE + H2O | endoplasmic reticulum | 1.13.11.34 | ALOX5 | 11034610
MAR02573 | 5(S),6(S)-epoxy-15(R)-HEPE + H2O -> 15-epi-lipoxin A5 | endoplasmic reticulum | 3.3.2.9, 3.3.2.10 | EPHX2 or EPHX1 | 11034610
MAR02574 | 5(S),6(S)-epoxy-15(R)-HEPE + H2O -> 15-epi-lipoxin B5 | endoplasmic reticulum | 3.3.2.9, 3.3.2.10 | EPHX2 or EPHX1 | 11034610
MAR02576 | EPA + O2 -> 15(R)-HpEPE | peroxisome | 1.14.99.1 | PTGS2 or PTGS1 | 11034610
MAR02577 | 15(R)-HEPE + H2O <-> 15(R)-HpEPE + 2 H+ | peroxisome | - | - | -
MAR02578 | 15(R)-HEPE + O2 -> 5(S),6(S)-epoxy-15(R)-HEPE + H2O | peroxisome | 1.13.11.34 | ALOX5 | -
MAR02579 | 5(S),6(S)-epoxy-15(R)-HEPE + H2O -> 15-epi-lipoxin A5 | peroxisome | 3.3.2.9, 3.3.2.10 | EPHX2 or EPHX1 | 11034610
MAR02580 | 5(S),6(S)-epoxy-15(R)-HEPE + H2O -> 15-epi-lipoxin B5 | peroxisome | 3.3.2.9, 3.3.2.10 | EPHX2 or EPHX1 | 11034610
MAR02581 | EPA + H+ + NADPH + 2 O2 -> H2O + NADP+ + PGH3 | cytosol | 1.14.99.1 | PTGS2 or PTGS1 or TBCB | - Closed in the default model.
MAR02583 | PGH3 -> prostaglandin E3 | cytosol | 5.3.99.3 | PTGES3 or PTGES2 or PTGES | 12234478 Closed in the default model.
MAR02582 | EPA + H+ + NADPH + 2 O2 -> H2O + NADP+ + PGH3 | nucleus | 1.14.99.1 | PTGS2 or PTGS1 or TBCB | - Closed in the default model.
MAR02584 | PGH3 -> prostaglandin E3 | nucleus | 5.3.99.3 | PTGES3 or PTGES2 or PTGES | 12234478 Closed in the default model.
MAR02586 | (18R)-HEPE + O2 -> 5,6-epoxy,(18R)-HEPE + H2O | cytosol | 1.13.11.34 | ALOX5 | -
MAR02587 | 5,12,18R-TriHEPE <-> 5,6-epoxy,(18R)-HEPE + H2O | cytosol | - | - | 11034610
MAR02588 | (18R)-hydroxy-(5Z,8Z,11Z,14Z,16E)-eicosapentaenoic acid + O2 <-> 5,6-epoxy,(18R)-HEPE + H2O | cytosol | 1.13.11.34 | ALOX5 | 11034610